Valine, leucine, and isoleucine metabolism in Blautia wexlerae AGR2146
Subsystem of AGORA2 Blautia wexlerae AGR2146, a genome-scale metabolic model of Blautia wexlerae AGR2146, version 2.01. It holds 20 reactions and 14 genes.

- (R)-2,3-Dihydroxy-3-methylpentanoate + NADP+ <=> (R)-3-Hydroxy-3-methyl-2-oxopentanoate + H+ + NADPH in the cytosol. (R)-2,3-Dihydroxy-3-methylpentanoate:NADP+ oxidoreductase (EC 1.1.1.86), encoded by G599_RS0103495. MetaNetX MNXR83171.
- (S)-2-Aceto-2-hydroxybutanoate <=> (R)-3-Hydroxy-3-methyl-2-oxopentanoate in the cytosol. (S)-2-Aceto-2-hydroxybutanoate isomerase (EC 1.1.1.86, 5.4.99.3), encoded by G599_RS0103495. MetaNetX MNXR76597.
- (R)-2,3-Dihydroxy-3-methylbutanoate => 3-methyl-2-oxobutanoate + H2O in the cytosol. dihydroxy-acid dehydratase (2,3-dihydroxy-3-methylbutanoate) (EC 4.2.1.9), encoded by G599_RS0105600. MetaNetX MNXR68691.
- 3-Carboxy-3-hydroxy-4-methylpentanoate + CoA + H+ <=> 3-methyl-2-oxobutanoate + Acetyl-CoA + H2O in the cytosol. 3-methyl-2-oxobutanoate synthase (EC 2.3.3.13, 4.1.3.12), encoded by G599_RS0107210. MetaNetX MNXR3135.
- 2-Oxoglutarate + L-valine <=> 3-methyl-2-oxobutanoate + L-glutamate in the cytosol. Valine Transaminase (EC 2.6.1.42, 2.6.1.6), encoded by G599_RS0106270. KEGG R01214; MetaNetX MNXR96230.
- 2-Oxoglutarate + L-isoleucine <=> 3-methyl-2-oxopentanoate + L-glutamate in the cytosol. Isoleucine Transaminase (EC 2.6.1.42), encoded by G599_RS0106270. Rhea 24804; KEGG R02199; MetaNetX MNXR96228.
- 3-methyl-2-oxopentanoate + CoA + NAD+ => 2-methylbutanoyl-CoA(4-) + CO2 + NADH in the cytosol. 2-oxoisovalerate dehydrogenase (acylating; 3-methyl-2-oxopentanoate) (EC 1.2.1.25), no gene assigned. MetaNetX MNXR79602.
- 2-Oxoglutarate + L-leucine <=> 4-methyl-2-oxopentanoate + L-glutamate in the cytosol. Leucine Transaminase (EC 2.6.1.42, 2.6.1.6, 2.6.1.67), encoded by G599_RS0106270. Rhea 18324; KEGG R01090; MetaNetX MNXR96229.
- 4-methyl-2-oxopentanoate + CoA + NAD+ <=> CO2 + Isovaleryl-CoA + NADH in the cytosol. 2-oxoisovalerate dehydrogenase (acylating; 4-methyl-2-oxopentaoate) (EC 1.2.1.25), no gene assigned. MetaNetX MNXR3955.
- (R)-2,3-Dihydroxy-3-methylpentanoate => 3-methyl-2-oxopentanoate + H2O in the cytosol. Dihydroxy-acid dehydratase (2,3-dihydroxy-3-methylpentanoate) (EC 4.2.1.9), encoded by G599_RS0105600. MetaNetX MNXR79704.
- 3-Carboxy-2-hydroxy-4-methylpentanoate + NAD+ <=> 3-Carboxy-4-methyl-2-oxopentanoate + H+ + NADH in the cytosol. 3-isopropylmalate dehydrogenase (EC 1.1.1.85), encoded by G599_RS0105595. MetaNetX MNXR3132.
- 3-Carboxy-2-hydroxy-4-methylpentanoate <=> 2-Isopropylmaleate + H2O in the cytosol. 3-isopropylmalate dehydratase (EC 4.2.1.33), encoded by (G599_RS0115475 or G599_RS0115465) or (G599_RS0115470 or G599_RS0115460) or ((G599_RS0115475 or G599_RS0115465) and (G599_RS0115470 or G599_RS0115460)). MetaNetX MNXR3134.
- 2-Isopropylmaleate + H2O <=> 3-Carboxy-3-hydroxy-4-methylpentanoate in the cytosol. 2-isopropylmalate hydratase (EC 4.2.1.33), encoded by (G599_RS0115465 or G599_RS0115475) or (G599_RS0115460 or G599_RS0115470) or ((G599_RS0115460 or G599_RS0115470) and (G599_RS0115475 or G599_RS0115465)). MetaNetX MNXR3133.
- (R)-2,3-Dihydroxy-3-methylbutanoate + NADP+ <=> (S)-2-Acetolactate + H+ + NADPH in the cytosol. ketol-acid reductoisomerase (2,3-dihydroxy-3-methylbutanoate) (EC 1.1.1.86), encoded by G599_RS0103495. MetaNetX MNXR69294.
- (S)-2-Acetolactate + Thiamine diphosphate <=> Hydroxy ethyl Thiamin diphosphate + Pyruvate in the cytosol. 2-Acetolactate pyruvate-lyase (carboxylating) (EC 2.2.1.6), encoded by (G599_RS0106975 or G599_RS0105605) and (G599_RS0106970 or G599_RS0103490). MetaNetX MNXR70454.
- 2-Oxobutanoate + Hydroxy ethyl Thiamin diphosphate <=> (S)-2-Aceto-2-hydroxybutanoate + Thiamine diphosphate in the cytosol. (S)-2-Aceto-2-hydroxybutanoate pyruvate-lyase (carboxylating) (EC 2.2.1.6), encoded by (G599_RS0106975 or G599_RS0105605) and (G599_RS0106970 or G599_RS0103490). MetaNetX MNXR79679.
- H+ + Pyruvate + Thiamine diphosphate => CO2 + Hydroxy ethyl Thiamin diphosphate in the cytosol. pyruvatethiamin diphosphate acetaldehydetransferase (EC 2.2.1.6), encoded by (G599_RS0103490 or G599_RS0106970) and (G599_RS0105605 or G599_RS0106975). MetaNetX MNXR73600.
- (S)-2-Acetolactate <=> 2-Oxo-3-hydroxyisovalerate in the cytosol. (S)-2-Acetolactate isomerase (EC 5.4.99.3, 1.1.1.86), encoded by G599_RS0103495. MetaNetX MNXR74397.
- (R)-2,3-Dihydroxy-3-methylbutanoate + NADP+ <=> 2-Oxo-3-hydroxyisovalerate + H+ + NADPH in the cytosol. ketol-acid reductoisomerase (2,3-dihydroxy-3-methylbutanoate) (EC 1.1.1.86), encoded by G599_RS0103495. MetaNetX MNXR74267.
- CoA + NAD+ + Propanal => H+ + NADH + Propanoyl-CoA in the cytosol. methylmalonate-semialdehyde dehydrogenase (propanol) (EC 1.2.1.27), encoded by G599_RS0102235. MetaNetX MNXR3606.

Genes: G599_RS0103495, G599_RS0107210, G599_RS0106975, G599_RS0105605, G599_RS0106970, G599_RS0103490, G599_RS0105600, G599_RS0106270, G599_RS0105595, G599_RS0115475, G599_RS0115465, G599_RS0115470, G599_RS0115460, G599_RS0102235